# Oxidative Phosphorylation (SMP0439817)

Organism: Campylobacter jejuni subsp. doylei 269.97
Category: Metabolite Pathway / Metabolic
Propagated by homology from SMP0000936

## Description
The process of oxidative phosphorylation involves multiple interactions of ubiquinone with succinic acid, resulting in a fumaric acid and ubiquinol. Ubiquinone interacts with succinic acid through a succinate:quinone oxidoreductase resulting in a fumaric acid an ubiquinol. This enzyme has various cofactors, ferroheme b, 2FE-2S, FAD, and 3Fe-4S iron-sulfur cluster. Then 2 ubiquinol interact with oxygen and 4 hydrogen ion through a cytochrome bd-I terminal oxidase resulting in a 4 hydrogen ion transferred into the periplasmic space, 2 water returned into the cytoplasm and 2 ubiquinone, which stay in the inner membrane. The ubiquinone interacts with succinic acid through a succinate:quinone oxidoreductase resulting in a fumaric acid an ubiquinol. Then 2 ubiquinol interacts with oxygen and 4 hydrogen ion through a cytochrome bd-II terminal oxidase resulting in a 4 hydrogen ion transferred into the periplasmic space, 2 water returned into the cytoplasm and 2 ubiquinone, which stay in the inner membrane. The ubiquinone interacts with succinic acid through a succinate:quinone oxidoreductase resulting in a fumaric acid an ubiquinol. The 2 ubiquinol interact with oxygen and 8 hydrogen ion through a cytochrome bo terminal oxidase resulting in a 8 hydrogen ion transferred into the periplasmic space, 2 water returned into the cytoplasm and 2 ubiquinone, which stays in the inner membrane. The ubiquinone then interacts with 5 hydrogen ion through a NADH dependent ubiquinone oxidoreductase I resulting in NAD, hydrogen ion released into the periplasmic space and an ubiquinol. The ubiquinol is then processed reacting with oxygen, and 4 hydrogen through a ion cytochrome bd-I terminal oxidase resulting in 4 hydrogen ions released into the periplasmic space, 2 water molecules into the cytoplasm and 2 ubiquinones. The ubiquinone then interacts with 5 hydrogen ion through a NADH dependent ubiquinone oxidoreductase I resulting in NAD, hydrogen ion released into the periplasmic space and an ubiquinol. The 2 ubiquinol interact with oxygen and 8 hydrogen ion through a cytochrome bo terminal oxidase resulting in a 8 hydrogen ion transferred into the periplasmic space, 2 water returned into the cytoplasm and 2 ubiquinone, which stays in the inner membrane.